AGORA2 Escherichia coli NE037: Vitamin B12 metabolism
Organism: Escherichia coli NE037
21 reactions and 16 genes.

reaction | equation | compartment | EC | gene rule | PMID
ADCOBASr: adenosylcobinamide amidohydrolase | adenosyl-cobyric acid + 1-Aminopropan-2-ol ⇌ Adenosyl cobinamide + H2O | cytosol | 3.5.1.90 | WP_001322278.1 | -
ADOCBIK: Adenosyl cobinamide kinase | Adenosyl cobinamide + ATP → Adenosyl cobinamide phosphate + ADP + H+ | cytosol | 2.7.1.156 | BE98_RS16215 or (BE98_RS01760 or WP_000951872.1) | -
ACBIPGT: Adenosyl cobinamide phosphate guanyltransferase | Adenosyl cobinamide phosphate + GTP + H+ → Adenosine-GDP-cobinamide + Diphosphate | cytosol | 2.7.1.156 | 1005484.3.2949_35.peg | -
ADOCBLS: Adenosylcobalamin 5-phosphate synthase | Adenosine-GDP-cobinamide + N1-(alpha-D-ribosyl)-5,6-dimethylbenzimidazole → Adenosylcobalamin + GMP + H+ | cytosol | 3.1.3.73 | 1005484.3.2948_37.peg | -
CBLAT: cob(I)alamin adenosyltransferase | ATP + Cob(I)alamin + H+ ⇌ Adenosylcobalamin + triphosphate(5-) | cytosol | 2.5.1.17 | - | -
CBIAT: Cobinamide adenyltransferase | ATP + Cobinamide + H+ ⇌ Adenosyl cobinamide + triphosphate(5-) | cytosol | 2.5.1.17 | BE98_RS05655 or BE98_RS11905 | -
ADOCBIK2: Adenosyl cobinamide kinase (GTP) | Adenosyl cobinamide + GTP → Adenosyl cobinamide phosphate + GDP + H+ | cytosol | 2.7.1.156 | BE98_RS16215 or (WP_000951872.1 or BE98_RS01760) | -
ADCPS1: adenosylcobinamide-phosphate synthase | adenosyl-cobyric acid + 1-Aminopropan-2-ol + ATP → Adenosyl cobinamide + ADP + H+ + phosphate | cytosol | 6.3.1.10 | 1005484.3.1778.peg | -
ADCPS2: adenosylcobinamide-phosphate synthase | adenosyl-cobyric acid + D-1-Aminopropan-2-ol O-phosphate + ATP → Adenosyl cobinamide phosphate + ADP + H+ + phosphate | cytosol | 6.3.1.10 | 1005484.3.1778.peg | -
CPC4MT: precorrin-4 C11-methyltransferase | S-Adenosyl-L-methionine + cobalt-precorrin 4 → S-Adenosyl-L-homocysteine + cobalt-precorrin 5 + H+ | cytosol | 2.1.1.133 | - | -
P1CM: S adenosyl L methionine precorrin 1 C methyltransferase | S-Adenosyl-L-methionine + Precorrin 1 ⇌ S-Adenosyl-L-homocysteine + dihydrosirohydrochlorin | cytosol | - | BE98_RS24230 | -
UPP3MT3: S adenosyl L methionine uroporphyrinogen III C methyltransferase | S-Adenosyl-L-methionine + Uroporphyrinogen III ⇌ S-Adenosyl-L-homocysteine + H+ + Precorrin 1 | cytosol | - | BE98_RS24230 | -
SHCHD2: sirohydrochlorin dehydrogenase (NAD) | dihydrosirohydrochlorin + NAD+ → H+ + NADH + sirohydrochlorin | cytosol | 1.3.1.76, 2.1.1.107 | 1005484.3.4476_1.peg or 1005484.3.4476_1.peg | -
SHCHF: sirohydrochlorin ferrochelatase | Fe2+ + sirohydrochlorin → 3 H+ + Siroheme | cytosol | 2.1.1.107, 1.3.1.76, 4.99.1.4 | BE98_RS24230 | -
CPC5MT: precorrin-5 C1-methyltransferase | S-Adenosyl-L-methionine + cobalt-precorrin 5 + H2O → Acetaldehyde + S-Adenosyl-L-homocysteine + cobalt-precorrin 6 + H+ | cytosol | 2.1.1.- | - | -
CPPPGO2: Oxygen Independent coproporphyrinogen-III oxidase | 2 S-Adenosyl-L-methionine + Coproporphyrinogen III → 2 CO2 + 2 5-Deoxyadenosine + 2 L-methionine + Protoporphyrinogen IX | cytosol | 1.3.99.22 | BE98_RS27275 | -
PPPGO3: protoporphyrinogen oxidase (anaerobic) | 3 Fumarate + Protoporphyrinogen IX → Protoporphyrin + 3 Succinate | cytosol | 1.3.3.4 | BE98_RS27215 | -
CYRDAR: cob(II)yrinic acid a,c-diamide reductase | 2 Cob(II)yrinate a,c diamide + NADH → 2 Cob(I)yrinate a,c diamide + H+ + NAD+ | cytosol | 1.16.8.1 | - | -
CYRDAAT: cob(I)yrinic acid a,c-diamide adenosyltransferase | ATP + Cob(I)yrinate a,c diamide + H+ → Adenosyl cobyrinate diamide + triphosphate(5-) | cytosol | 2.5.1.17 | 1005484.3.1087_31.peg or 1005484.3.2152_31.peg | -
LTHRK: L threonine kinase | ATP + L-threonine → ADP + H+ + L-Threonine O-3-phosphate | cytosol | 2.7.1.177 | - | -
RZ5PP: alpha-ribazole 5-phosphate phosphatase | N1-(5-Phospho-alpha-D-ribosyl)-5,6-dimethylbenzimidazole + H2O → phosphate + N1-(alpha-D-ribosyl)-5,6-dimethylbenzimidazole | cytosol | 3.1.3.- | BE98_RS05205 | -

Genes: 1005484.3.2949_35.peg, WP_001322278.1, 1005484.3.1778.peg, BE98_RS16215, BE98_RS01760, WP_000951872.1, 1005484.3.2948_37.peg, BE98_RS05655, BE98_RS11905, BE98_RS27275, 1005484.3.1087_31.peg, 1005484.3.2152_31.peg, BE98_RS24230, BE98_RS27215, BE98_RS05205, 1005484.3.4476_1.peg